One subsystem of KBase model GCF_002073715.2, a genome-scale metabolic model of Neisseria mucosa: 19 reactions and 18 genes.
The model file names no subsystems; reactions are grouped by the subsystem or pathway that their identifiers have in BiGG, VMH, KEGG or MetaCyc, so a group may be only a fragment of its pathway.

- ATP + Shikimate <-> ADP + H+ + 3-phosphoshikimate in the cytosol. ATP:shikimate 3-phosphotransferase (EC 2.7.1.71), encoded by A6J88_RS19010.
- Phosphoenolpyruvate + 3-phosphoshikimate <-> Phosphate + 5-O--1-Carboxyvinyl-3-phosphoshikimate in the cytosol. Phosphoenolpyruvate:3-phosphoshikimate 5-O-(1-carboxyvinyl)-transferase (EC 2.5.1.19), encoded by A6J88_RS23590.
- 5-O--1-Carboxyvinyl-3-phosphoshikimate -> Phosphate + Chorismate in the cytosol. 5-O-(1-Carboxyvinyl)-3-phosphoshikimate phosphate-lyase (chorismate-forming) (EC 4.2.3.5), encoded by A6J88_RS27155.
- L-Glutamine + Chorismate -> Pyruvate + L-Glutamate + H+ + Anthranilate in the cytosol. Chorismate pyruvate-lyase (amino-accepting) (EC 4.1.3.27), encoded by A6J88_RS24760 and A6J88_RS23595.
- Anthranilate + PRPP -> PPi + H+ + N-5-phosphoribosyl-anthranilate in the cytosol. N-(5-Phospho-D-ribosyl)anthranilate:pyrophosphate phosphoribosyl-transferase (EC 2.4.2.18), encoded by A6J88_RS24755.
- N-5-phosphoribosyl-anthranilate <-> 1-(2-carboxyphenylamino)-1-deoxyribulose 5-phosphate in the cytosol. N-(5-Phospho-beta-D-ribosyl)anthranilate ketol-isomerase (EC 5.3.1.24), encoded by A6J88_RS08585.
- H+ + 1-(2-carboxyphenylamino)-1-deoxyribulose 5-phosphate -> H2O + CO2 + Indoleglycerol phosphate in the cytosol. 1-(2-Carboxyphenylamino)-1-deoxy-D-ribulose-5-phosphate carboxy-lyase(cyclizing) (EC 4.1.1.48), encoded by A6J88_RS16450.
- Indoleglycerol phosphate <-> Glyceraldehyde3-phosphate + indol in the cytosol. (1S,2R)-1-C-(indol-3-yl)glycerol 3-phosphate D-glyceraldehyde-3-phosphate-lyase (EC 4.1.2.8, 4.2.1.20), encoded by A6J88_RS27945 and A6J88_RS21190.
- L-Serine + indol -> H2O + L-Tryptophan in the cytosol. L-serine hydro-lyase (adding indole; L-tryptophan-forming) (EC 4.2.1.122, 4.2.1.20), encoded by A6J88_RS27945 and A6J88_RS21190.
- NH3 + Chorismate -> H2O + Pyruvate + H+ + Anthranilate in the cytosol. chorismate pyruvate-lyase (amino-accepting; anthranilate-forming) (EC 4.1.3.27), encoded by A6J88_RS23595 and A6J88_RS24760.
- Chorismate -> Prephenate in the cytosol. Chorismate pyruvatemutase (EC 5.4.99.5), no gene assigned.
- NAD + Prephenate -> NADH + CO2 + p-hydroxyphenylpyruvate in the cytosol. Prephenate:NAD+ oxidoreductase(decarboxylating) (EC 1.3.1.12), encoded by A6J88_RS20060.
- NADP + Prephenate -> NADPH + CO2 + p-hydroxyphenylpyruvate in the cytosol. Prephenate:NADP+ oxidoreductase(decarboxylating) (EC 1.3.1.13), encoded by A6J88_RS20060.
- H+ + Prephenate -> H2O + CO2 + Phenylpyruvate in the cytosol. prephenate hydro-lyase (decarboxylating; phenylpyruvate-forming) (EC 4.2.1.51, 4.2.1.91), encoded by A6J88_RS27665.
- Oxaloacetate + Pretyrosine <-> L-Aspartate + Prephenate in the cytosol. L-arogenate:2-oxoglutarate aminotransferase (EC 2.6.1.57, 2.6.1.78), encoded by A6J88_RS20425.
- NADP + Shikimate <-> NADPH + H+ + 3-Dehydroshikimate in the cytosol. Shikimate:NADP+ 3-oxidoreductase (EC 1.1.1.25, 1.1.1.282), encoded by A6J88_RS28045.
- H2O + Phosphoenolpyruvate + D-Erythrose4-phosphate -> Phosphate + DAHP in the cytosol. Phosphoenolpyruvate:D-erythrose-4-phosphate C-(1-carboxyvinyl)transferase (phosphate hydrolysing, 2-carboxy-2-oxoethyl-forming) (EC 2.5.1.54, 4.1.2.15), encoded by A6J88_RS21010 and A6J88_RS19770.
- DAHP -> Phosphate + 5-Dehydroquinate in the cytosol. 2-Dehydro-3-deoxy-D-arabino-heptonate 7-phosphate phosphate-lyase (cyclyzing) (EC 4.2.3.4), encoded by A6J88_RS19015.
- 5-Dehydroquinate -> H2O + 3-Dehydroshikimate in the cytosol. 3-Dehydroquinate hydro-lyase (EC 4.2.1.10), encoded by A6J88_RS22240.

Subsystem: Phenylalanine, tyrosine and tryptophan biosynthesis